Pentose phosphate pathway in Corynebacterium falsenii DSM 44353
Subsystem of KBase model GCF_000525655.1, a genome-scale metabolic model of Corynebacterium falsenii DSM 44353. It holds 12 reactions and 13 genes.
The model file names no subsystems; reactions are grouped by the subsystem or pathway that their identifiers have in BiGG, VMH, KEGG or MetaCyc, so a group may be only a fragment of its pathway.

1. ATP:D-ribose 5-phosphotransferase (rxn00772_c0), EC 2.7.1.15
   ATP + D-Ribose ⇌ ADP + H+ + ribose-5-phosphate  (cytosol)
   Genes: BI88_RS11420

2. D-ribose-5-phosphate aldose-ketose-isomerase (rxn00777_c0), EC 5.3.1.6
   ribose-5-phosphate ⇌ D-Ribulose5-phosphate  (cytosol)
   Genes: BI88_RS03110

3. D-Ribulose-5-phosphate 3-epimerase (rxn01116_c0), EC 5.1.3.1
   D-Ribulose5-phosphate ⇌ D-Xylulose5-phosphate  (cytosol)
   Genes: BI88_RS05515

4. Sedoheptulose-7-phosphate:D-glyceraldehyde-3-phosphate glycolaldehyde transferase (rxn01200_c0), EC 2.2.1.1
   Glyceraldehyde3-phosphate + Sedoheptulose7-phosphate ⇌ ribose-5-phosphate + D-Xylulose5-phosphate  (cytosol)
   Genes: BI88_RS05420

5. ATP:D-ribose-5-phosphate diphosphotransferase (rxn00770_c0), EC 2.7.6.1
   ATP + ribose-5-phosphate ⇌ AMP + H+ + PRPP  (cytosol)
   Genes: BI88_RS08210

6. 2-deoxy-D-ribose-5-phosphate acetaldehyde-lyase (D-glyceraldehyde-3-phosphate-forming) (rxn00784_c0), EC 4.1.2.4
   deoxyribose-5-phosphate ⇌ Acetaldehyde + Glyceraldehyde3-phosphate  (cytosol)
   Genes: BI88_RS01470 and BI88_RS10485

7. sedoheptulose-7-phosphate:D-glyceraldehyde-3-phosphate glyceronetransferase (rxn01333_c0), EC 2.2.1.2
   Glyceraldehyde3-phosphate + Sedoheptulose7-phosphate ⇌ D-fructose-6-phosphate + D-Erythrose4-phosphate  (cytosol)
   Genes: BI88_RS05425

8. Deoxyribokinase (rxn01987_c0), EC 2.7.1.15
   ADP + H+ + deoxyribose-5-phosphate ⇌ ATP + Thyminose  (cytosol)
   Genes: BI88_RS11420

9. ATP:D-Gluconate 6-phosphotransferase (rxn01275_c0), EC 2.7.1.12
   ATP + GLCN ⇌ ADP + H+ + 6-Phospho-D-gluconate  (cytosol)
   Genes: BI88_RS00495 and BI88_RS02230

10. 6-Phospho-D-gluconate:NADP+ 2-oxidoreductase (decarboxylating) (rxn01115_c0), EC 1.1.1.351, 1.1.1.44
   NADP + 6-Phospho-D-gluconate → NADPH + CO2 + D-Ribulose5-phosphate  (cytosol)
   Genes: BI88_RS05020

11. beta-D-Glucose-6-phosphate:NADP+ 1-oxoreductase (rxn01975_c0), EC 1.1.1.49
   NADP + beta-D-Glucose 6-phosphate ⇌ NADPH + H+ + 6-phospho-D-glucono-1-5-lactone  (cytosol)
   Genes: BI88_RS05430

12. 6-Phospho-D-glucono-1,5-lactone lactonohydrolase (rxn01476_c0), EC 3.1.1.31
   H2O + 6-phospho-D-glucono-1-5-lactone → H+ + 6-Phospho-D-gluconate  (cytosol)
   Genes: BI88_RS05440

Genes: BI88_RS03110, BI88_RS11420, BI88_RS05515, BI88_RS05440, BI88_RS05425, BI88_RS01470, BI88_RS10485, BI88_RS08210, BI88_RS05020, BI88_RS05420, BI88_RS00495, BI88_RS02230, BI88_RS05430